Pathway: Starch and sucrose metabolism - Staphylococcus aureus subsp. aureus ST228/18583 (MRSA)
KEGG pathway sauy00500
Organism: Staphylococcus aureus subsp. aureus ST228/18583 (MRSA) (Prokaryotes > Bacteria > Bacilli > Staphylococcus)
Genes are placed on KEGG's reference pathway by orthology. The organism may not use every step.
Class: Metabolism > Carbohydrate metabolism

## Reactions
* D-Glucose 1-phosphate => UDP-glucose. UTP + D-Glucose 1-phosphate <=> Diphosphate + UDP-glucose (R00289, EC 2.7.7.9). Catalysed by UTP--glucose-1-phosphate uridylyltransferase: gtaB (SAI8T7_1018580).
* D-Glucose 1-phosphate <=> D-Glucose 6-phosphate (R08639, EC 5.4.2.2). Catalysed by phosphoglucomutase: SAI8T7_1018530.
* D-Glucose => D-Glucose 6-phosphate. ATP + D-Glucose <=> ADP + D-Glucose 6-phosphate (R00299, EC 2.7.1.2). Catalysed by glucokinase: glcK (SAI8T7_1011230).
* D-Glucose 6-phosphate <=> D-Fructose 6-phosphate (R00771, EC 5.3.1.9). Catalysed by glucose-6-phosphate isomerase: pgi (SAI8T7_1006740).
* alpha,alpha'-Trehalose 6-phosphate => D-Glucose + D-Glucose 6-phosphate. H2O + alpha,alpha'-Trehalose 6-phosphate <=> D-Glucose + D-Glucose 6-phosphate (R00837, EC 3.2.1.93). Catalysed by trehalose-6-phosphate hydrolase: SAI8T7_1003490.
* alpha,alpha-Trehalose => alpha,alpha'-Trehalose 6-phosphate. alpha,alpha-Trehalose + Protein N(pi)-phospho-L-histidine <=> alpha,alpha'-Trehalose 6-phosphate + Protein histidine (R02780, EC 2.7.1.201). Catalysed by sugar PTS system EIIA component: crr (SAI8T7_1010290); trehalose PTS system EIIBC or EIIBCA component: treP (SAI8T7_1003480).
* 6-Phospho-beta-D-glucosyl-(1,4)-D-glucose => D-Glucose 6-phosphate + D-Glucose. 6-Phospho-beta-D-glucosyl-(1,4)-D-glucose + H2O <=> D-Glucose + D-Glucose 6-phosphate (R00839, EC 3.2.1.86). Catalysed by 6-phospho-beta-glucosidase: bglA (SAI8T7_1002060).
* Maltose => D-Glucose. Maltose + H2O <=> 2 D-Glucose (R00028, EC 3.2.1.20). Catalysed by alpha-glucosidase: SAI8T7_1010960.
* Maltose => Maltose 6'-phosphate. Protein N(pi)-phospho-L-histidine + Maltose <=> Protein histidine + Maltose 6'-phosphate (R04111, EC 2.7.1.208). Catalysed by alpha-glucoside PTS system EIICB component: glvC (SAI8T7_1017130); sugar PTS system EIIA component: crr; maltose/glucose PTS system EIICB component: SAI8T7_1001850.
* Sucrose => D-Glucose + D-Fructose. Sucrose + H2O <=> D-Fructose + D-Glucose (R00801, EC 3.2.1.20, 3.2.1.26). Catalysed by alpha-glucosidase: SAI8T7_1010960; beta-fructofuranosidase: scrB (SAI8T7_1014970).
* D-Fructose => D-Fructose 6-phosphate. ATP + D-Fructose <=> ADP + D-Fructose 6-phosphate (R00760, EC 2.7.1.4). Catalysed by fructokinase: SAI8T7_1014960.
* Sucrose => Sucrose 6-phosphate. Sucrose + Protein N(pi)-phospho-L-histidine <=> Sucrose 6-phosphate + Protein histidine (R00811, EC 2.7.1.211). Catalysed by sucrose PTS system EIIBCA or EIIBC component: SAI8T7_1001420, scrA (SAI8T7_1017610).
* Sucrose 6-phosphate => D-Fructose + D-Glucose 6-phosphate. Sucrose 6-phosphate + H2O <=> D-Fructose + D-Glucose 6-phosphate (R03921, EC 3.2.1.26). Catalysed by beta-fructofuranosidase: scrB.
